One subsystem of Path2Models BMID000000140435, a genome-scale metabolic model of Pseudomonas putida (strain F1 / ATCC 700007): 3 reactions and 4 genes.
The model assigns no subsystems; reactions are grouped by the KEGG pathway of their KEGG reaction, so a group may be only a fragment of its pathway. Arrows are two-way because the pipeline did not curate directions.

1. retinol:NAD+ oxidoreductase, EC 1.1.1.1, 1.1.1.105
   H(+) + NADH(2-) + retinal ⇌ all-trans-retinol + NAD(+)  (intracellular)
   Genes: Pput_1932 or Pput_4161

2. retinol: NADP+ oxidoreductase, EC 1.1.1.-, 1.1.1.105, 1.1.1.300
   H(+) + retinal + NADPH ⇌ all-trans-retinol + NADP(+)  (intracellular)
   Genes: Pput_1932 or Pput_4161

3. retinyl-palmitate palmitohydrolase, EC 3.1.1.-, 3.1.1.1, 3.1.1.13, 3.1.1.21, 3.1.1.3, 3.1.1.64
   H2O + all-trans-retinyl palmitate ⇌ H(+) + palmitate + all-trans-retinol  (intracellular)
   Genes: MetaCyc_GI26_397_MONOMER or MetaCyc_GI26_4512_MONOMER

Genes: Pput_1932, Pput_4161, MetaCyc_GI26_397_MONOMER, MetaCyc_GI26_4512_MONOMER

Subsystem: Retinol metabolism